Transport reactions in Homo sapiens (part 17 of 21)
Subsystem of blankName (saracardoso/Metabolic_Models), a genome-scale metabolic model of Homo sapiens. It holds 4034 reactions and 586 genes.

reaction | equation | compartment | EC | gene rule | PMID
MAR11290: Transport of Hexanoate (N-C6:0), Mitochondrial | Hexanoate (N-C6:0) [mitochondria] => Hexanoate (N-C6:0) [cytosol] | several | - | - | - Closed in the default model.
MAR11292: Transport of Hexanoate (N-C6:0), Extracellular | Hexanoate (N-C6:0) [cytosol] => Hexanoate (N-C6:0) [extracellular] | several | - | - | - Closed in the default model.
MAR11291: Transport of Hexanoate (N-C6:0), Peroxisome | Hexanoate (N-C6:0) [peroxisome] => Hexanoate (N-C6:0) [cytosol] | several | - | - | - Closed in the default model.
MAR11296: Intracellular Transport of Pacald | phenylacetaldehyde [cytosol] => phenylacetaldehyde [mitochondria] | several | - | - | - Closed in the default model.
MAR11300: Transport of Homocystine | L-Homocystine [cytosol] <=> L-Homocystine [extracellular] | several | - | - | -
MAR11306: 3-Methoxytyramine Secretion via Secretory Vesicle (ATP Driven) | 3 3-methoxytyramine [cytosol] + 2 ATP [cytosol] + 2 H2O [cytosol] => 2 ADP [cytosol] + 2 H+ [cytosol] + 2 Pi [cytosol] + 3 3-methoxytyramine [extracellular] | several | - | - | 21749716
MAR11313: Homocysteine Transport, Extracellular | homocysteine [extracellular] <=> homocysteine [cytosol] | several | - | - | 21749716
MAR11318: Proton Diffusion | H+ [extracellular] => H+ [cytosol] | several | - | - | 21749716 Closed in the default model.
MAR11319: Thiamine Monophosphate Transport (Passive - Red Blood Cell) | thiamin-P [extracellular] => thiamin-P [cytosol] | several | - | - | 21749716 Closed in the default model.
MAR11324: Core4 (Mucin O-Glycan) Export | core 4 [Golgi apparatus] => core 4 [extracellular] | several | - | - | 25901891 Closed in the default model.
MAR11325: Core5 (Mucin O-Glycan) Export | core 5 [Golgi apparatus] => core 5 [extracellular] | several | - | - | 25901891 Closed in the default model.
MAR11326: Core7 (Mucin O-Glycan) Export | core 7 [Golgi apparatus] => core 7 [extracellular] | several | - | - | 25901891 Closed in the default model.
MAR11327: Core8 (Mucin O-Glycan) Export | core 8 [Golgi apparatus] => core 8 [extracellular] | several | - | - | 25901891 Closed in the default model.
MAR11328: Dst_Antigen (Mucin O-Glycan) Export | disialyl-T antigen [Golgi apparatus] => disialyl-T antigen [extracellular] | several | - | - | 25901891
MAR11334: De-Fuc Form of Pa6 (W/O Peptide Linkage) Transport, Lysosome to Extracellular | de-Fuc form of PA6 (wo peptide linkage) [extracellular] => de-Fuc form of PA6 (wo peptide linkage) [cytosol] | several | - | - | 25901891 Closed in the default model.
MAR11335: Stn_Antigen (Mucin O-Glycan) Export | sialyl-Tn antigen [Golgi apparatus] => sialyl-Tn antigen [extracellular] | several | - | - | 25901891
MAR11354: Transport of F1Alpha, Lysosomal | F1alpha [extracellular] <=> F1alpha [lysosome] | several | 6.2.1.2 | - | -
MAR11355: Transport of F1Alpha, Golgi Apparatus | F1alpha [extracellular] => F1alpha [Golgi apparatus] | several | - | - | - Closed in the default model.
MAR08259 | F1alpha [Golgi apparatus] => F1alpha [lysosome] | several | - | - | - Closed in the default model.
MAR11356: Transport of gncore  1, Golgi Apparatus | glcnac-alpha-1,4-core 1 [Golgi apparatus] => glcnac-alpha-1,4-core 1 [cytosol] | several | - | - | - Closed in the default model.
MAR11298: Extracellular Transport of gncore  1 | glcnac-alpha-1,4-core 1 [cytosol] => glcnac-alpha-1,4-core 1 [extracellular] | several | - | - | - Closed in the default model.
MAR11357: Transport of 3-(4-Hydroxyphenyl)Lactate, Mitochondrial | 4-hydroxyphenyllactate [cytosol] + H+ [cytosol] <=> H+ [mitochondria] + 4-hydroxyphenyllactate [mitochondria] | several | - | - | -
MAR11358: Transport of 3-Hydroxy-Isobutyrate, Mitochondrial | 3-hydroxyisobutyrate [mitochondria] => 3-hydroxyisobutyrate [cytosol] | several | - | - | -
MAR09969: Transport of 3-Hydroxy-2-Methylpropanoate, Diffusion | 3-hydroxyisobutyrate [cytosol] <=> 3-hydroxyisobutyrate [extracellular] | several | 3.1.1.4 | - | -
MAR11359: Transport of 3-Hydroxypropionate, Mitochondrial | hydracrylate [cytosol] <=> hydracrylate [mitochondria] | several | - | - | -
MAR11360: Transport of N-Acetyl-L-Glutamate, Mitochondrial | N-acetyl-L-glutamate [cytosol] => N-acetyl-L-glutamate [mitochondria] | several | 6.2.1.2 | - | - Closed in the default model.
MAR11362: Transport of L-Homoserine, Mitochondrial | homoserine [mitochondria] => homoserine [cytosol] | several | - | - | - Closed in the default model.
MAR11363: Transport of Phosphatidyl Glycerol Phosphate, Mitochondrial | PGP-CL pool [mitochondria] => PGP-CL pool [cytosol] | several | 6.2.1.2 | - | - Closed in the default model.
MAR11364: Transport of O-Methylhippurate, Extracellular | O-methylhippurate [cytosol] => O-methylhippurate [extracellular] | several | - | - | 4436409 Closed in the default model.
MAR11367: Transport of Prostaglandin E2, Mitochondrial | prostaglandin E2 [mitochondria] => prostaglandin E2 [cytosol] | several | - | - | - Closed in the default model.
MAR11370: Transport of 5Alpha-Cholest-7-En-3Beta-Ol, Endoplasmatic Reticulum | lathosterol [cytosol] <=> lathosterol [endoplasmic reticulum] | several | - | - | -
MAR11371: Transport of Phosphatidylglycerol, Endoplasmatic Reticulum | PG-CL pool [mitochondria] => PG-CL pool [cytosol] | several | - | - | - Closed in the default model.
MAR01607: Phosphatidylglycerol Transport | PG-CL pool [extracellular] <=> PG-CL pool [cytosol] | several | 3.1.3.18 | - | 2164460, 6290284
MAR09897: Phosphatidylglycerol Transport by ABCa3 | ATP [cytosol] + H2O [cytosol] + PG-CL pool [cytosol] => ADP [cytosol] + H+ [cytosol] + Pi [cytosol] + PG-CL pool [extracellular] | several | - | ABCA3 | - Closed in the default model.
MAR11372: Transport of Phosphorylase-Limit Dextrin | glycogenin G4G4 [cytosol] => glycogenin G4G4 [extracellular] | several | - | - | - Closed in the default model.
MAR11374: Transport of 3Alpha, 7Alpha-Dihydroxy-5Beta-Cholestanate, Active Transport | 3alpha,7alpha-dihydroxy-5beta-cholestanate [cytosol] + ATP [cytosol] + H2O [cytosol] => ADP [cytosol] + H+ [cytosol] + Pi [cytosol] + 3alpha,7alpha-dihydroxy-5beta-cholestanate [extracellular] | several | - | ABCB11 or ABCC3 or ABCC11 | 19498215 Closed in the default model.
MAR11375: Transport of 3Alpha, 7Alpha-Dihydroxy-5Beta-Cholestanate, Sodium Symport | 3alpha,7alpha-dihydroxy-5beta-cholestanate [cytosol] + Na+ [cytosol] <=> Na+ [extracellular] + 3alpha,7alpha-dihydroxy-5beta-cholestanate [extracellular] | several | - | SLC10A1 | 19498215
MAR11377: Transport of 3Alpha, 7Alpha, 12Alpha-Trihydroxy-5Beta-Cholestanoate, Active Transport | 3alpha,7alpha,12alpha-trihydroxy-5beta-cholestanate [cytosol] + ATP [cytosol] + H2O [cytosol] => ADP [cytosol] + H+ [cytosol] + Pi [cytosol] + 3alpha,7alpha,12alpha-trihydroxy-5beta-cholestanate [extracellular] | several | - | ABCB11 or ABCC3 or ABCC11 | 19498215 Closed in the default model.
MAR11378: Transport of 3Alpha, 7Alpha, 12Alpha-Trihydroxy-5Beta-Cholestanoate, Sodium Symport | 3alpha,7alpha,12alpha-trihydroxy-5beta-cholestanate [cytosol] + Na+ [cytosol] <=> Na+ [extracellular] + 3alpha,7alpha,12alpha-trihydroxy-5beta-cholestanate [extracellular] | several | - | SLC10A1 | 19498215
MAR11380: Transport of 5Beta-Cholestane-3Alpha, 7Alpha, 26-Triol, Active Transport | 5beta-cholestane-3alpha,7alpha,26-triol [cytosol] + ATP [cytosol] + H2O [cytosol] => ADP [cytosol] + H+ [cytosol] + Pi [cytosol] + 5beta-cholestane-3alpha,7alpha,26-triol [extracellular] | several | - | ABCB11 or ABCC3 or ABCC11 | 19498215 Closed in the default model.
MAR11381: Transport of 5Beta-Cholestane-3Alpha, 7Alpha, 26-Triol, Sodium Symport | 5beta-cholestane-3alpha,7alpha,26-triol [cytosol] + Na+ [cytosol] => Na+ [extracellular] + 5beta-cholestane-3alpha,7alpha,26-triol [extracellular] | several | - | SLC10A1 | 19498215 Closed in the default model.
MAR11388: Transport of 7-Ketolithocholate, Active Transport | ATP [cytosol] + H2O [cytosol] + 7-Ketolithocholate [cytosol] => ADP [cytosol] + H+ [cytosol] + Pi [cytosol] + 7-Ketolithocholate [extracellular] | several | - | ABCB11 or ABCC3 or ABCC11 | 19498215 Closed in the default model.
MAR11389: Transport of 7-Ketolithocholate, Sodium Symport | Na+ [cytosol] + 7-Ketolithocholate [cytosol] <=> Na+ [extracellular] + 7-Ketolithocholate [extracellular] | several | - | SLC10A1 | 19498215
MAR11412: Transport of Glycylleucine by the Apical Pept1 Amino Acid Transporters | H+ [extracellular] + Glycylleucine [extracellular] => H+ [cytosol] + Glycylleucine [cytosol] | several | - | SLC15A1 | 7858848, 14965252, 14977407, 10330047 Closed in the default model.
MAR11411: Hydrolysis of Glycylleucine | H2O + Glycylleucine => glycine + leucine | cytosol | - | DPEP1 or CNDP2 | 4074331, 964683 Closed in the default model.
MAR11442: Transport of Phenylpyruvate via Proton Symport | H+ [extracellular] + phenylpyruvate [extracellular] <=> H+ [cytosol] + phenylpyruvate [cytosol] | several | - | SLC16A7 or SLC16A3 or SLC16A1 | 4418160
MAR11443: Transport of Phenylpyruvate via Proton Symport, Mitochondrial | H+ [mitochondria] + phenylpyruvate [mitochondria] <=> H+ [cytosol] + phenylpyruvate [cytosol] | several | - | MPC1 and MPC2 | 22883228, 25748677
MAR11445: Transport 3-Methoxy-4-Hydroxymandelate, Extracellular | vanillylmandelate [cytosol] => vanillylmandelate [extracellular] | several | - | - | 15317907
MAR11447: Transport of Glyoxylate, Extracellular | glyoxalate [cytosol] => glyoxalate [extracellular] | several | - | - | 17055076, 23966945
MAR11449: 2-Methylbutyrylglycine Transport, Mitochondrial | 2-methylbutyrylglycine [mitochondria] => 2-methylbutyrylglycine [cytosol] | several | - | - | - Closed in the default model.
MAR11452: 3-Methyl-Crotonyl-Glycine Transport, Mitochondrial | 3-methylcrotonoylglycine [mitochondria] => 3-methylcrotonoylglycine [cytosol] | several | - | - | - Closed in the default model.
MAR11455: Isovalerylglycine Transport, Mitochondrial | isovalerylglycine [mitochondria] => isovalerylglycine [cytosol] | several | - | - | -
MAR11459: Transport of N-Acetyl-Tyrosine into Cytosol | N-Acetyl-Tyrosine [mitochondria] => N-Acetyl-Tyrosine [cytosol] | several | - | - | 7705801, 2507878, 11005799 Closed in the default model.
MAR11460: Secretion of N-Acetyl-Tyrosine | N-Acetyl-Tyrosine [cytosol] => N-Acetyl-Tyrosine [extracellular] | several | - | - | 7705801, 2507878, 11005799 Closed in the default model.
MAR11465: Transport of Succinylacetone | Succinylacetone [cytosol] => Succinylacetone [extracellular] | several | - | - | -
MAR11471: Transport of Acetyl-Vanilalanine | N-Acetylvanilalanine [mitochondria] => N-Acetylvanilalanine [cytosol] | several | - | - | - Closed in the default model.
MAR11472: Secretion of Acetyl-Vanilalanine | N-Acetylvanilalanine [cytosol] => N-Acetylvanilalanine [extracellular] | several | - | - | - Closed in the default model.
MAR11473: Secretion of Vanil-Lactate | Vanil-Lactate [cytosol] => Vanil-Lactate [extracellular] | several | - | - | - Closed in the default model.
MAR11477: Transport of 2-Hydroxy-3-Methyl-Valerate | 2-Hydroxy-3-Methyl-Valerate [cytosol] => 2-Hydroxy-3-Methyl-Valerate [extracellular] | several | - | - | - Closed in the default model.
MAR11480: Transport of 2-Hydroxy-Isovalerate | 2-Hydroxy-Isovalerate [cytosol] <=> 2-Hydroxy-Isovalerate [extracellular] | several | - | - | -
MAR11483: Transport of 2-Methyl-3-Hydroxy-Butyrate, Mitochondrial | 2-Methyl-3-Hydroxy-Butyrate [mitochondria] => 2-Methyl-3-Hydroxy-Butyrate [cytosol] | several | - | - | - Closed in the default model.
MAR11484: Transport of 2-Methyl-3-Hydroxy-Butyrate, Extracellular | 2-Methyl-3-Hydroxy-Butyrate [cytosol] => 2-Methyl-3-Hydroxy-Butyrate [extracellular] | several | - | - | - Closed in the default model.
MAR11488: Transport of 2-Methyl-3-Oxo-Valerate, Mitochondrial | 2-Methyl-3-Oxo-Valerate [mitochondria] => 2-Methyl-3-Oxo-Valerate [cytosol] | several | - | - | -
MAR11490: Transport of 2-Methyl-3-Hydroxy-Valerate | 2-Methyl-3-Hydroxy-Valerate [cytosol] => 2-Methyl-3-Hydroxy-Valerate [extracellular] | several | - | - | -
MAR11493: Transport of 3-Hydroxy-3-Methyl-Glutarate | 3-Hydroxy-3-Methyl-Glutarate [cytosol] => 3-Hydroxy-3-Methyl-Glutarate [extracellular] | several | - | - | -
MAR11496: Transport of 3-Methyl-Glutaconate, Mitochondrial | 3-Methyl-Glutaconate [mitochondria] => 3-Methyl-Glutaconate [cytosol] | several | - | - | - Closed in the default model.
MAR11497: Transport of 3-Methyl-Glutaconate, Extracellular | 3-Methyl-Glutaconate [cytosol] => 3-Methyl-Glutaconate [extracellular] | several | - | - | - Closed in the default model.
MAR11500: Transport of 3-Methyl-Glutarate | 3-Methyl-Glutarate [cytosol] => 3-Methyl-Glutarate [extracellular] | several | - | - | - Closed in the default model.
MAR11503: Transport of Propionyl-Glycine, Mitochondrial | Propionyl-Glycine [mitochondria] => Propionyl-Glycine [cytosol] | several | - | - | - Closed in the default model.
MAR11504: Transport of Propionyl-Glycine, Extracellular | Propionyl-Glycine [cytosol] => Propionyl-Glycine [extracellular] | several | - | - | - Closed in the default model.
MAR11507: Transport of Mevalonate-Lactone | Mevalonate-Lactone [cytosol] => Mevalonate-Lactone [extracellular] | several | - | - | 11522061 Closed in the default model.
MAR11510: Transport of Tiglylglycine, Mitochondrial | Tiglyl Glycine [mitochondria] => Tiglyl Glycine [cytosol] | several | - | - | - Closed in the default model.
MAR11511: Transport of Tiglylglycine, Extracellular | Tiglyl Glycine [cytosol] => Tiglyl Glycine [extracellular] | several | - | - | - Closed in the default model.
MAR11516: Transport of 3-Hydroxy-Glutarate, Mitochondrial | 3-Hydroxy-Glutarate [mitochondria] => 3-Hydroxy-Glutarate [cytosol] | several | - | - | 16573641, 18348873, 16111821
MAR11517: Transport of 3-Hydroxy-Glutarate, Extracellular | 3-Hydroxy-Glutarate [cytosol] => 3-Hydroxy-Glutarate [extracellular] | several | - | - | 16573641, 18348873, 16111821 Closed in the default model.
MAR11522: Transport of Glutaconate, Mitochondrial | Glutaconate [mitochondria] => Glutaconate [cytosol] | several | - | - | 15922108 Closed in the default model.
MAR11523: Transport of Glutaconate, Extracellular | Glutaconate [cytosol] => Glutaconate [extracellular] | several | - | - | 15922108 Closed in the default model.
MAR11526: Transport of 3-Hydroxy-Isovalerate, Mitochondrial | 3-Hydroxyisovaleric Acid [mitochondria] => 3-Hydroxyisovaleric Acid [cytosol] | several | - | - | 4684367, 7116632 Closed in the default model.
MAR11527: Transport of 3-Hydroxy-Isovalerate, Extracellular | 3-Hydroxyisovaleric Acid [cytosol] => 3-Hydroxyisovaleric Acid [extracellular] | several | - | - | 4684367, 7116632 Closed in the default model.
MAR11531: Transport of 3-Hydroxy-Adipate, Peroxisomal | 3-Hydroxy-Adipate [peroxisome] => 3-Hydroxy-Adipate [cytosol] | several | - | - | 2739576
MAR11532: Transport of 3-Hydroxy-Adipate, Extracellular | 3-Hydroxy-Adipate [cytosol] => 3-Hydroxy-Adipate [extracellular] | several | - | - | 2739576
MAR11536: Transportof 3-Hydroxy-Sebacic Acid, Peroxisomal | 3-Hydroxy-Sebacic Acid [peroxisome] => 3-Hydroxy-Sebacic Acid [cytosol] | several | - | - | 8295400, 14708889, 1444166
MAR11537: Transport of 3-Hydroxy-Sebacic Acid, Extracellular | 3-Hydroxy-Sebacic Acid [cytosol] => 3-Hydroxy-Sebacic Acid [extracellular] | several | 2.3.1.1 | - | 8295400, 14708889, 1444166
MAR11541: Transport of 3-Hydoxy-Suberic Acid, Peroxisomal | 3-Hydoxy-Suberic Acid [peroxisome] => 3-Hydoxy-Suberic Acid [cytosol] | several | - | - | 2001377
MAR11542: Transport of 3-Hydoxy-Suberic Acid, Extracellular | 3-Hydoxy-Suberic Acid [cytosol] => 3-Hydoxy-Suberic Acid [extracellular] | several | - | - | 2001377
MAR11546: Transport of 5-Hydroxy-Hexanoate, Extracellular | 5-Hydroxyhexanoic Acid [cytosol] => 5-Hydroxyhexanoic Acid [extracellular] | several | 2.6.1.2 | - | 8371066 Closed in the default model.
MAR11549: Transport of 7-Hydroxy-Octanoate, Extracellular | 7-Hydroxy-Octanoate [cytosol] => 7-Hydroxy-Octanoate [extracellular] | several | - | - | 8799296, 2094705 Closed in the default model.
MAR11553: Transport of Ethylmalonic Acid | Ethylmalonic Acid [cytosol] => Ethylmalonic Acid [extracellular] | several | - | - | 500826, 8283379, 22133302, 8725270 Closed in the default model.
MAR11556: Transport of Hexanoyl-Glycine | Hexanoyl-Glycine [cytosol] => Hexanoyl-Glycine [extracellular] | several | - | - | 500826, 8283379, 22133302, 8725270 Closed in the default model.
MAR11560: Transport of Methyl-Succinate | Methyl-Succinate [cytosol] => Methyl-Succinate [extracellular] | several | - | - | 8799296, 2094705 Closed in the default model.
MAR11563: Transport of Suberyl-Glycine | Suberyl-Glycine [cytosol] => Suberyl-Glycine [extracellular] | several | - | - | 2775902, 947635 Closed in the default model.
MAR11566: Transport of 4-Hydroxy-Butyrate, Mitochondrial | 4-Hydroxy-Butyrate [mitochondria] => 4-Hydroxy-Butyrate [cytosol] | several | - | - | 9553943, 3126356
MAR11567: Transport of 4-Hydroxy-Butyrate, Extracellular | 4-Hydroxy-Butyrate [cytosol] => 4-Hydroxy-Butyrate [extracellular] | several | - | - | 9553943, 3126356
MAR11572: 1-Alkyl 2-Acylglycerol 3-Phosphocholine Transport | 1-alkyl-2-lysoglycerol-3-phosphocholine [cytosol] + ATP [cytosol] + H2O [cytosol] => 1-alkyl-2-lysoglycerol-3-phosphocholine [extracellular] + ADP [cytosol] + H+ [cytosol] + Pi [cytosol] | several | 3.6.3.44, 3.6.3.1 | ABCB4 or ATP8B1 or ATP8B2 or ABCA1 or ATP10A | 9070263, 11355874, 25947375 Closed in the default model.
MAR11582: Transport of 1-Alkyl 2-Acteylglycerol 3-Phosphocholine | 2-acetyl-1-alkyl-sn-glycero-3-phosphocholine [cytosol] + ATP [cytosol] + H2O [cytosol] => 2-acetyl-1-alkyl-sn-glycero-3-phosphocholine [extracellular] + ADP [cytosol] + H+ [cytosol] + Pi [cytosol] | several | 3.6.3.44, 3.6.3.1 | ABCB4 or ATP8B1 or ATP8B2 or ABCA1 or ATP10A | 9070263, 11355874, 25947375 Closed in the default model.
MAR11629: Transport of Sphingomyeline | SM pool [cytosol] => SM pool [extracellular] | several | - | - | - Closed in the default model.
MAR11648: Extracellular Transport of Digalactosylceramidesulfate, Active Transport | ATP [cytosol] + digalactosylceramidesulfate [cytosol] + H2O [cytosol] => ADP [cytosol] + digalactosylceramidesulfate [extracellular] + H+ [cytosol] + Pi [cytosol] | several | 3.6.3.44 | ABCB1 or ABCC1 | - Closed in the default model.
MAR11695: Extracellular Transport of Sphingomyeline, Active Transport | ATP [cytosol] + H2O [cytosol] + SM pool [cytosol] => ADP [cytosol] + H+ [cytosol] + Pi [cytosol] + SM pool [extracellular] | several | 3.6.3.44 | ABCB1 or ABCC1 | - Closed in the default model.
MAR11733: Transport of 2-Hydroxy-Glutarate, Extracellular | 2-Hydroxy-Glutarate [cytosol] => 2-Hydroxy-Glutarate [extracellular] | several | - | - | 16573641 Closed in the default model.
MAR11735: Transport of Glutarate, Extracellular | Glutarate [cytosol] => Glutarate [extracellular] | several | - | - | - Closed in the default model.
MAR11737: Transport of 7Z, 10Z-Hexadecadienoic Acid into Cytosol | 7Z,10Z-Hexadecadienoic Acid [mitochondria] + H+ [inner mitochondria] => H+ [mitochondria] + 7Z,10Z-Hexadecadienoic Acid [cytosol] | several | - | UCP1 | 20388489, 18628202, 11446442, 10428973 Closed in the default model.
MAR11738: Transport of 7Z, 10Z-Hexadecadienoic Acid into Extracellular Space | ATP [cytosol] + H2O [cytosol] + 7Z,10Z-Hexadecadienoic Acid [cytosol] => ADP [cytosol] + H+ [cytosol] + Pi [cytosol] + 7Z,10Z-Hexadecadienoic Acid [extracellular] | several | - | - | 24653705, 9831619, 5555776, 23104810 Closed in the default model.
MAR11741: Transport of 7, 10, 13-Hexadecatrienoic Acid into Cytosol | (Z,Z,Z)-7,10,13-Hexadecatrienoic Acid [mitochondria] + H+ [inner mitochondria] => H+ [mitochondria] + (Z,Z,Z)-7,10,13-Hexadecatrienoic Acid [cytosol] | several | - | UCP1 | 20388489, 18628202, 11446442, 10428973 Closed in the default model.
MAR11742: Transport of 7, 10, 13-Hexadecatrienoic Acid into Extracellular Space | ATP [cytosol] + H2O [cytosol] + (Z,Z,Z)-7,10,13-Hexadecatrienoic Acid [cytosol] => ADP [cytosol] + H+ [cytosol] + Pi [cytosol] + (Z,Z,Z)-7,10,13-Hexadecatrienoic Acid [extracellular] | several | - | - | 24653705, 9831619, 5555776, 23104810 Closed in the default model.
MAR11746: Transport of Trans-Delta-2-Heptadecanoic Acid, Mitochondrial | Trans-Delta-2-Heptadecanoic Acid [mitochondria] + H+ [inner mitochondria] => H+ [mitochondria] + Trans-Delta-2-Heptadecanoic Acid [cytosol] | several | - | UCP1 | 20388489, 18628202, 11446442, 10428973 Closed in the default model.
MAR11747: Transport of Trans-Delta-2-Heptadecanoic Acid, Extracellular | ATP [cytosol] + H2O [cytosol] + Trans-Delta-2-Heptadecanoic Acid [cytosol] => ADP [cytosol] + H+ [cytosol] + Pi [cytosol] + Trans-Delta-2-Heptadecanoic Acid [extracellular] | several | - | - | 24653705, 9831619, 5555776, 23104810 Closed in the default model.
MAR11750: Transport of Trans, Cis, Cis-2, 11, 14-Eicosatrienoic Acid | ATP [cytosol] + H2O [cytosol] + Trans,Cis,Cis-2,11,14-Eicosatrienoic Acid [cytosol] => ADP [cytosol] + H+ [cytosol] + Pi [cytosol] + Trans,Cis,Cis-2,11,14-Eicosatrienoic Acid [extracellular] | several | - | - | - Closed in the default model.
MAR11753: Transport of 5, 8, 11, 14, 17-Eicosapentenoic Acid, Mitochondrial | 5,8,11,14,17-Eicosapentenoic Acid [mitochondria] + H+ [inner mitochondria] => H+ [mitochondria] + 5,8,11,14,17-Eicosapentenoic Acid [cytosol] | several | - | UCP1 | 20388489, 18628202, 11446442, 10428973 Closed in the default model.
MAR11754: Transport of 5, 8, 11, 14, 17-Eicosapentenoic Acid, Extracellular Space | ATP [cytosol] + H2O [cytosol] + 5,8,11,14,17-Eicosapentenoic Acid [cytosol] => ADP [cytosol] + H+ [cytosol] + Pi [cytosol] + 5,8,11,14,17-Eicosapentenoic Acid [extracellular] | several | - | - | 24653705, 9831619, 5555776, 23104810 Closed in the default model.
MAR11757: Transport of Androst-4-Ene-3, 17-Dione, Extracellular | 4-androstene-3,17-dione [cytosol] + ATP [cytosol] + H2O [cytosol] => ADP [cytosol] + H+ [cytosol] + Pi [cytosol] + 4-androstene-3,17-dione [extracellular] | several | - | ABCB1 | 15290871
MAR11761: Transport of 5Alpha-Androstane-3Alpha, 17Beta-Diol, Extracellular | 5alpha-androstane-3alpha,17beta-diol [cytosol] + ATP [cytosol] + H2O [cytosol] => ADP [cytosol] + H+ [cytosol] + Pi [cytosol] + 5alpha-androstane-3alpha,17beta-diol [extracellular] | several | - | ABCB1 | 15290871
MAR11762: Transport of 2-Hydroxyestradiol-17Beta, Extracellular | 2-hydroxyestradiol-17beta [cytosol] + ATP [cytosol] + H2O [cytosol] => ADP [cytosol] + H+ [cytosol] + Pi [cytosol] + 2-hydroxyestradiol-17beta [extracellular] | several | - | ABCB1 | 15290871 Closed in the default model.
MAR11763: Transport of 2-Methoxyestrone, Extracellular | 2-methoxyestrone [cytosol] + ATP [cytosol] + H2O [cytosol] => ADP [cytosol] + H+ [cytosol] + Pi [cytosol] + 2-methoxyestrone [extracellular] | several | - | ABCB1 | 15290871 Closed in the default model.
MAR11764: Transport of 2-Methoxyestradiol-17Beta, Extracellular | 2-methoxyestradiol-17beta [cytosol] + ATP [cytosol] + H2O [cytosol] => ADP [cytosol] + H+ [cytosol] + Pi [cytosol] + 2-methoxyestradiol-17beta [extracellular] | several | - | ABCB1 | 15290871
MAR11765: Transport of 21-Hydroxyallopregnanolone, Extracellular | 21-hydroxyallopregnanolone [cytosol] + ATP [cytosol] + H2O [cytosol] => ADP [cytosol] + H+ [cytosol] + Pi [cytosol] + 21-hydroxyallopregnanolone [extracellular] | several | - | ABCB1 | 15290871
MAR11766: Transport of 11-Deoxycortisol, Extracellular | 11-deoxycortisol [cytosol] + ATP [cytosol] + H2O [cytosol] => ADP [cytosol] + H+ [cytosol] + Pi [cytosol] + 11-deoxycortisol [extracellular] | several | - | ABCB1 | 15290871
MAR11767: Transport of 11-Deoxycorticosterone, Extracellular | 11-deoxycorticosterone [cytosol] + ATP [cytosol] + H2O [cytosol] => ADP [cytosol] + H+ [cytosol] + Pi [cytosol] + 11-deoxycorticosterone [extracellular] | several | - | ABCB1 | 15290871
MAR11768: Transport of Pregnenolone, Extracellular | ATP [cytosol] + H2O [cytosol] + pregnenolone [cytosol] => ADP [cytosol] + H+ [cytosol] + Pi [cytosol] + pregnenolone [extracellular] | several | - | ABCB1 | 15290871
MAR11769: Transport of Allopregnanolone, Extracellular | allopregnanolone [cytosol] + ATP [cytosol] + H2O [cytosol] => ADP [cytosol] + H+ [cytosol] + Pi [cytosol] + allopregnanolone [extracellular] | several | - | ABCB1 | 15290871
MAR11770: Transport of 17Alpha-Hydroxyprogesterone, Extracellular | 17alpha-hydroxyprogesterone [cytosol] + ATP [cytosol] + H2O [cytosol] => ADP [cytosol] + H+ [cytosol] + Pi [cytosol] + 17alpha-hydroxyprogesterone [extracellular] | several | - | ABCB1 | 15290871
MAR11771: Transport of 17Alpha-Hydroxypregnenolone, Extracellular | 17alpha-hydroxypregnenolone [cytosol] + ATP [cytosol] + H2O [cytosol] => ADP [cytosol] + H+ [cytosol] + Pi [cytosol] + 17alpha-hydroxypregnenolone [extracellular] | several | - | ABCB1 | 15290871
MAR11772: Transport of 5Alpha-Pregnane-3, 20-Dione, Extracellular | 5alpha-pregnane-3,20-dione [cytosol] + ATP [cytosol] + H2O [cytosol] => ADP [cytosol] + H+ [cytosol] + Pi [cytosol] + 5alpha-pregnane-3,20-dione [extracellular] | several | - | ABCB1 | 15290871
MAR11773: Transport of Pregnenolone Sulfate, Extracellular | ATP [cytosol] + H2O [cytosol] + pregnenolone sulfate [cytosol] => ADP [cytosol] + H+ [cytosol] + Pi [cytosol] + pregnenolone sulfate [extracellular] | several | - | ABCB1 | 15290871
MAR11774: Transport of 17Alpha-Hydroxypregnenolone Sulfate, Extracellular | 17alpha-hydroxypregnenolone sulfate [cytosol] + ATP [cytosol] + H2O [cytosol] => ADP [cytosol] + H+ [cytosol] + Pi [cytosol] + 17alpha-hydroxypregnenolone sulfate [extracellular] | several | - | ABCB1 | 15290871
MAR11778: Transport (ATP-Dependent) into Extracellular Space | 4-hydroxy-2-nonenal [cytosol] + ATP [cytosol] + H2O [cytosol] => ADP [cytosol] + H+ [cytosol] + Pi [cytosol] + 4-hydroxy-2-nonenal [extracellular] | several | 3.6.3.44 | ABCC1 | 17121932
MAR11779: Transport by Glut-5 Transporter into Extracellular Space | D-glucarate [extracellular] => D-glucarate [cytosol] | several | - | SLC2A5 | 23084044 Closed in the default model.
MAR11780: 2-Hydroxyphenylacetate Proton Symport, Cytosol | 2-hydroxyphenylacetate [cytosol] + H+ [cytosol] <=> H+ [extracellular] + 2-hydroxyphenylacetate [extracellular] | several | 3.6.3.44 | SLC16A1 | 15686408
MAR11781: N (8)-Acetylspermidinium Transport, Cytosol | N8-acetylspermidine [cytosol] <=> N8-acetylspermidine [extracellular] | several | - | SLC22A1 | 23851697
MAR11783: Facilitated Diffusion Through Uniport Oct2 into Extracellular Space | N-methylsalsolinol [cytosol] => N-methylsalsolinol [extracellular] | several | - | SLC22A2 | 17460754 Closed in the default model.
MAR11784: Facilitated Diffusion Through Uniport Oct2 into Extracellular Space | salsolinol [cytosol] <=> salsolinol [extracellular] | several | 3.6.3.44 | SLC22A2 | 17460754
MAR11785: Transport by Monocarboxylate Transporter-2 into Extracellular Space | H+ [extracellular] + 2-oxobutyrate [extracellular] <=> 2-oxobutyrate [cytosol] + H+ [cytosol] | several | - | SLC16A7 | 9786900, 17502341
MAR05348 | 2-oxobutyrate [cytosol] + H+ [cytosol] => 2-oxobutyrate [mitochondria] + H+ [mitochondria] | several | - | SLC16A8 or SLC16A6 or SLC16A7 or SLC16A3 or SLC16A1 or SLC16A4 or SLC16A5 | 12107270, 12739169, 12829793, 17245649, 18375207, 8476015, 8557697, 9786900
MAR05349 | 2-oxobutyrate [mitochondria] + H+ [inner mitochondria] => 2-oxobutyrate [cytosol] + H+ [mitochondria] | several | - | SLC16A8 or SLC16A6 or SLC16A7 or SLC16A3 or SLC16A1 or SLC16A4 or SLC16A5 | 17603022, 6240978, 7876265 Closed in the default model.
MAR11786: Transport by ABCg2 into Extracellular Space | ATP [cytosol] + H2O [cytosol] + protoporphyrin [cytosol] => ADP [cytosol] + H+ [cytosol] + Pi [cytosol] + protoporphyrin [extracellular] | several | 3.6.3.44 | ABCG2 | 20705604
MAR11788: Tyraminium Proton Symport, Cytosol | H+ [cytosol] + tyramine [cytosol] => H+ [extracellular] + tyramine [extracellular] | several | 3.6.3.44 | SLC29A4 | 16099839 Closed in the default model.
MAR11806: Tyraminium Transport, Cytosol | tyramine [cytosol] <=> tyramine [extracellular] | several | 3.6.3.44 | SLC22A2 or SLC22A3 or SLC22A1 | 16722235
MAR11789: Tryptaminium Transport, Cytosol | H+ [cytosol] + tryptamine [cytosol] => H+ [extracellular] + tryptamine [extracellular] | several | - | SLC29A4 | 16099839, 22396231 Closed in the default model.
MAR11790: Transport by Pmat Transporter into Extracellular Space | H+ [cytosol] + N-methylsalsolinol [cytosol] => H+ [extracellular] + N-methylsalsolinol [extracellular] | several | 3.6.3.44 | SLC29A4 | 26376205 Closed in the default model.
MAR11791: Transport in via Sodium Symport into Extracellular Space | Na+ [extracellular] + selenomethionine [extracellular] => Na+ [cytosol] + selenomethionine [cytosol] | several | - | (CLTRN and SLC6A19) or (ACE2 and SLC6A19) or SLC38A1 or SLC38A2 or SLC22A5 or SLC6A14 | 2723818 Closed in the default model.
MAR11960: Assumed Passive Diffusion into Extracellular Space | selenomethionine [extracellular] <=> selenomethionine [cytosol] | several | - | - | -
MAR11793: Transport (ATP-Dependent) into Extracellular Space | 5(S)-HEPE [cytosol] + ATP [cytosol] + H2O [cytosol] => ADP [cytosol] + H+ [cytosol] + Pi [cytosol] + 5(S)-HEPE [extracellular] | several | - | ABCC1 or ABCC4 | 18353444, 23945567
MAR11794: Transport (ATP-Dependent) into Extracellular Space | 5,15-DiHETE [cytosol] + ATP [cytosol] + H2O [cytosol] => ADP [cytosol] + H+ [cytosol] + Pi [cytosol] + 5,15-DiHETE [extracellular] | several | 3.6.3.44 | ABCC1 or ABCC4 | 18353444, 23945567
MAR11795: Transport (ATP-Dependent) into Extracellular Space | 15-deoxy-prostaglandin J2 [cytosol] + ATP [cytosol] + H2O [cytosol] => ADP [cytosol] + H+ [cytosol] + Pi [cytosol] + 15-deoxy-prostaglandin J2 [extracellular] | several | - | ABCC1 or ABCC4 | 12835412, 18353444 Closed in the default model.
MAR11796: Transport (ATP-Dependent) into Extracellular Space | 11-dehydro-thromboxane B2 [cytosol] + ATP [cytosol] + H2O [cytosol] => ADP [cytosol] + H+ [cytosol] + Pi [cytosol] + 11-dehydro-thromboxane B2 [extracellular] | several | 3.6.3.44 | ABCC1 or ABCC4 | 12835412, 18353444
MAR11801: Transport by Ent1/Ent2 into Extracellular Space | quinonoid dihydrobiopterin [extracellular] <=> quinonoid dihydrobiopterin [cytosol] | several | - | SLC29A1 or SLC29A2 | 20956085
MAR11802: Export Mediated by ATP Binding Cassette (ABC) Transporters | ATP [cytosol] + H2O [cytosol] + sphingosine-1-phosphate [cytosol] => ADP [cytosol] + H+ [cytosol] + Pi [cytosol] + sphingosine-1-phosphate [extracellular] | several | 3.6.3.44 | ABCC1 or ABCA1 | - Closed in the default model.
MAR11807: Facilitated Diffusion Through Uniport Octs Transporters into Extracellular Space | 1,3-diaminopropane [cytosol] <=> 1,3-diaminopropane [extracellular] | several | - | SLC22A2 or SLC22A3 or SLC22A1 | 23458604, 21128598
MAR11812: (3, 4-Dihydroxyphenyl)Acetate (Dopac) Transport, Cytosol | 3,4-dihydroxyphenylacetate [cytosol] <=> 3,4-dihydroxyphenylacetate [extracellular] | several | - | SLC22A8 or SLC22A6 | 14737013
MAR11813: 3, 4-Dihydroxymandelate Transport, Cytosol | 3,4-dihydroxymandelate [cytosol] <=> 3,4-dihydroxymandelate [extracellular] | several | - | SLC22A8 or SLC22A6 | 14737013
MAR11814: 5-Methoxytryptophol Transport, Cytosol | 5-methoxytryptophol [cytosol] <=> 5-methoxytryptophol [extracellular] | several | - | SLC22A8 or SLC22A6 | 14737013
MAR11816: Transport of Isobutyrylglycine into Cytosol | isobutyrylglycine [mitochondria] => isobutyrylglycine [cytosol] | several | - | - | 20836999 Closed in the default model.
MAR11817: Transport of Isobutyrylglycine into Extracellular Space | isobutyrylglycine [cytosol] => isobutyrylglycine [extracellular] | several | 3.1.2.2 | - | 20836999 Closed in the default model.
MAR11819: Transport of N-Acetyl-L-Cysteine into Cytosol | N-acetyl-L-cysteine [mitochondria] <=> N-acetyl-L-cysteine [cytosol] | several | - | - | -
MAR11820: Transport of N-Acetyl-L-Cysteine into Extracellular Space | N-acetyl-L-cysteine [cytosol] <=> N-acetyl-L-cysteine [extracellular] | several | - | - | -
MAR11822: Transport of Trans-4-Coumarate, Mitochondrial | 4-coumarate [mitochondria] <=> 4-coumarate [cytosol] | several | - | - | -
MAR11824: Transport of 4-Hydroxybenzoate, Extracellular Space | 4-hydroxybenzoate [cytosol] => 4-hydroxybenzoate [extracellular] | several | - | - | -
MAR11825: Transport of Succinic Semialdehyde, Mitochondrial | succinate semialdehyde [mitochondria] => succinate semialdehyde [cytosol] | several | - | - | - Closed in the default model.
MAR11826: Transport of Succinic Semialdehyde, Extracellular Space | succinate semialdehyde [cytosol] => succinate semialdehyde [extracellular] | several | 3.1.2.2 | - | - Closed in the default model.
MAR11828: Transport of 15(R)-HEPE, Endoplasmatic Reticulum, Active Transport | 15(R)-HEPE [endoplasmic reticulum] + ATP [endoplasmic reticulum] + H2O [endoplasmic reticulum] => 15(R)-HEPE [cytosol] + ADP [endoplasmic reticulum] + H+ [endoplasmic reticulum] + Pi [endoplasmic reticulum] | several | - | - | 24653705, 9831619, 5555776, 23104810 Closed in the default model.
MAR11829: Transport of 15(R)-HEPE, Extracellular Space, Active Transport | 15(R)-HEPE [cytosol] + ATP [cytosol] + H2O [cytosol] => ADP [cytosol] + H+ [cytosol] + Pi [cytosol] + 15(R)-HEPE [extracellular] | several | 3.1.2.2 | - | 24653705, 9831619, 5555776, 23104810
MAR11831: Transport of Succinic Semialdehyde, Mitochondrial | ecgonine-methyl ester [endoplasmic reticulum] <=> ecgonine-methyl ester [cytosol] | several | - | - | -
MAR11832: Transport of Succinic Semialdehyde, Extracellular Space | ecgonine-methyl ester [cytosol] <=> ecgonine-methyl ester [extracellular] | several | - | - | -
MAR11834: Transport of 12 Hydroxy Arachidonic Acid, Endoplasmatic Reticulum, Active Transport | 12-hydroxy-arachidonate [endoplasmic reticulum] + ATP [endoplasmic reticulum] + H2O [endoplasmic reticulum] => ADP [endoplasmic reticulum] + H+ [endoplasmic reticulum] + Pi [endoplasmic reticulum] + 12-hydroxy-arachidonate [cytosol] | several | - | - | 9831619, 5555776, 23104810
MAR11835: Transport of 12 Hydroxy Arachidonic Acid, Extracellular Space, Active Transport | ATP [cytosol] + H2O [cytosol] + 12-hydroxy-arachidonate [cytosol] => ADP [cytosol] + H+ [cytosol] + Pi [cytosol] + 12-hydroxy-arachidonate [extracellular] | several | - | - | 9831619, 5555776, 23104810
MAR11837: Transport of 18 Hydroxy Arachidonic Acid, Endoplasmatic Reticulum, Active Transport | 18-hydroxy-arachidonate [endoplasmic reticulum] + ATP [endoplasmic reticulum] + H2O [endoplasmic reticulum] => ADP [endoplasmic reticulum] + H+ [endoplasmic reticulum] + Pi [endoplasmic reticulum] + 18-hydroxy-arachidonate [cytosol] | several | - | - | 9831619, 5555776, 23104810
MAR11838: Transport of 18 Hydroxy Arachidonic Acid, Extracellular Space, Active Transport | ATP [cytosol] + H2O [cytosol] + 18-hydroxy-arachidonate [cytosol] => ADP [cytosol] + H+ [cytosol] + Pi [cytosol] + 18-hydroxy-arachidonate [extracellular] | several | - | - | 9831619, 5555776, 23104810
MAR11840: Transport of Squalene, Endoplasmatic Reticulum, within Chylomicron | squalene [endoplasmic reticulum] => squalene [cytosol] | several | - | - | 10998465 Closed in the default model.
MAR11841: Transport of Squalene, Extracellular Space, within Chylomicron | squalene [cytosol] => squalene [extracellular] | several | - | - | 10998465
MAR11845: Transport of 5-Guanidino-2-Oxopentanoic Acid, Peroxisomal | 5-guanidino-2-oxopentanoate [peroxisome] <=> 5-guanidino-2-oxopentanoate [cytosol] | several | - | - | -
MAR11846: Transport of 5-Guanidino-2-Oxopentanoic Acid, Extracellular | 5-guanidino-2-oxopentanoate [cytosol] <=> 5-guanidino-2-oxopentanoate [extracellular] | several | - | - | -
MAR11849: Transport of 3Beta-Hydroxyandrost-5-En-17-One | ATP [cytosol] + dehydroepiandrosterone [cytosol] + H2O [cytosol] => ADP [cytosol] + H+ [cytosol] + Pi [cytosol] + dehydroepiandrosterone [extracellular] | several | - | - | 15448171
MAR11851: Transport of 16Alpha-Hydroxydehydroepiandrosterone, Endoplasmatic Reticulum | 16alpha-hydroxydehydroepiandrosterone [endoplasmic reticulum] + ATP [cytosol] + H2O [cytosol] => ADP [cytosol] + H+ [cytosol] + Pi [cytosol] + 16alpha-hydroxydehydroepiandrosterone [cytosol] | several | - | - | 15290871 Closed in the default model.
MAR11758: Transport of 16Alpha-Hydroxydehydroepiandrosterone, Extracellular | ATP [cytosol] + H2O [cytosol] + 16alpha-hydroxydehydroepiandrosterone [cytosol] => ADP [cytosol] + H+ [cytosol] + Pi [cytosol] + 16alpha-hydroxydehydroepiandrosterone [extracellular] | several | - | ABCB1 | 15290871 Closed in the default model.
MAR11854: Transport of 5Alpha-Androstane-3, 17-Dione, Endoplasmatic Reticulum | 5alpha-androstane-3,17-dione [endoplasmic reticulum] + ATP [cytosol] + H2O [cytosol] => 5alpha-androstane-3,17-dione [cytosol] + ADP [cytosol] + H+ [cytosol] + Pi [cytosol] | several | - | - | 15290871 Closed in the default model.
MAR11760: Transport of 5Alpha-Androstane-3, 17-Dione, Extracellular | 5alpha-androstane-3,17-dione [cytosol] + ATP [cytosol] + H2O [cytosol] => ADP [cytosol] + H+ [cytosol] + Pi [cytosol] + 5alpha-androstane-3,17-dione [extracellular] | several | - | ABCB1 | 15290871
MAR11857: Transport of Estrone, Extracellular | ATP [cytosol] + estrone [cytosol] + H2O [cytosol] => ADP [cytosol] + H+ [cytosol] + Pi [cytosol] + estrone [extracellular] | several | - | - | 15290871, 11105986